AGORA2 Streptococcus mutans 14D: Starch and sucrose metabolism
Organism: Streptococcus mutans 14D
20 reactions and 13 genes.

1. Amylomaltase (maltotriose), EC 2.4.1.25
   Maltose + maltotriose -> D-glucose + Maltotetraose  (cytosol)
   Genes: SMU92_RS05275
   MetaNetX MNXR94163

2. beta-glucosidase (methyl-alpha-D-glucoside), EC 3.2.1.21
   Water + alpha-Methyl-D-glucoside <-> D-glucose + methanol  (cytosol)
   Genes: SMU92_RS05715
   MetaNetX MNXR94312

3. beta-glucosidase, EC 3.2.1.21
   Water + beta-Methylglucoside <-> D-glucose + methanol  (cytosol)
   Genes: SMU92_RS05715
   MetaNetX MNXR94313

4. Sucrose:sucrose 1F-beta-D-fructosyltransferase
   2 Sucrose <-> 1F-beta-D-Fructosylsucrose + D-glucose  (cytosol)
   Genes: WP_002271803.1 or SMU92_RS05010

5. Amylomaltase (maltotetraose), EC 2.4.1.25
   Maltose + Maltotetraose -> D-glucose + maltopentaose  (cytosol)
   Genes: SMU92_RS05275
   MetaNetX MNXR94164

6. Amylomaltase (maltopentaose), EC 2.4.1.25
   Maltose + maltopentaose -> D-glucose + Maltohexaose  (cytosol)
   Genes: SMU92_RS05275
   MetaNetX MNXR94165

7. Amylomaltase (maltohexaose), EC 2.4.1.25
   Maltose + Maltohexaose -> D-glucose + maltoheptaose  (cytosol)
   Genes: SMU92_RS05275
   MetaNetX MNXR94166

8. Maltodextrin phosphorylase (maltoheptaose), EC 2.4.1.1
   maltoheptaose + hydrogenphosphate <-> D-Glucose 1-phosphate + Maltohexaose  (cytosol)
   Genes: SMU92_RS05270
   MetaNetX MNXR39736

9. 3 phospho D glyceroyl phosphate alpha D glucose 1 phosphate 6 phosphotransferase
   3-Phospho-D-glyceroyl phosphate + D-Glucose 1-phosphate <-> 3-Phospho-D-glycerate + Alpha-D-Glucose 1,6-bisphosphate  (cytosol)
   Genes: SMU92_RS09335
   MetaNetX MNXR33785

10. Maltodextrin phosphorylase (maltopentaose), EC 2.4.1.1
   maltopentaose + hydrogenphosphate <-> D-Glucose 1-phosphate + Maltotetraose  (cytosol)
   Genes: SMU92_RS05270
   MetaNetX MNXR83380

11. Maltodextrin phosphorylase (maltohexaose), EC 2.4.1.1
   Maltohexaose + hydrogenphosphate <-> D-Glucose 1-phosphate + maltopentaose  (cytosol)
   Genes: SMU92_RS05270
   MetaNetX MNXR39735

12. Alpha-Amylase, Extracellular (Strch1 -> Strch2)
   8 Water + starch, structure 1 (1,6-{7[1,4-Glc], 4[1,4-Glc]}) -> 8 D-glucose + starch, structure 2 (1,6-{2[1,4-Glc], [1,4-Glc]})  (extracellular space)
   MetaNetX MNXR95832

13. Oligo-1, 6-Glucosidase (Strch2 ->Strch3), Extracellular
   Water + starch, structure 2 (1,6-{2[1,4-Glc], [1,4-Glc]}) -> D-glucose + Maltose  (extracellular space)
   MetaNetX MNXR102084

14. 1,4-beta-D-Glucan glucohydrolase, EC 3.2.1.21
   cellobiose + Water -> 2 D-glucose  (cytosol)
   Genes: SMU92_RS05715
   MetaNetX MNXR6106

15. beta-fructofuranosidase, EC 3.2.1.26
   Water + Sucrose 6-phosphate -> D-Fructose + D-Glucose 6-phosphate  (cytosol)
   Genes: SMU92_RS07325
   MetaNetX MNXR82862

16. glycogen synthase (ADPGlc), EC 2.4.1.21
   ADP alpha-D-glucoside(2-) -> ADP + Glycogen + proton  (cytosol)
   Genes: SMU92_RS05145
   MetaNetX MNXR80378

17. glycogen phosphorylase
   Glycogen + hydrogenphosphate -> D-Glucose 1-phosphate  (cytosol)
   Genes: SMU92_RS05270 or (SMU92_RS05140 or WP_002292685.1 or WP_002264831.1)
   MetaNetX MNXR93939

18. Alpha-Glucosidase, EC 3.2.1.20
   Water + Maltose -> 2 D-glucose  (cytosol)
   Genes: SMU92_RS07485
   KEGG R00028; MetaNetX MNXR101350

19. maltose-6-phosphate hydrolase, EC 3.2.1.122
   Water + Maltose 6-phosphate -> D-Glucose 6-phosphate + D-glucose  (cytosol)
   MetaNetX MNXR93691

20. trehalose-6-phosphate hydrolase, EC 3.2.1.93
   Water + alpha,alpha-Trehalose 6-phosphate -> D-Glucose 6-phosphate + D-glucose  (cytosol)
   Genes: SMU92_RS04535
   MetaNetX MNXR93690

Genes: SMU92_RS05275, SMU92_RS05715, SMU92_RS07325, SMU92_RS09335, SMU92_RS05270, SMU92_RS05140, WP_002292685.1, WP_002264831.1, SMU92_RS05145, SMU92_RS07485, WP_002271803.1, SMU92_RS05010, SMU92_RS04535